Lactobacillus plantarum strain Lp998 (Tjmoutinho/Lactobacillus): Pentose and glucuronate interconversions
Organism: Lactiplantibacillus plantarum
12 reactions and 17 genes.
The model file names no subsystems; reactions are grouped by the subsystem or pathway that their identifiers have in BiGG, VMH, KEGG or MetaCyc, so a group may be only a fragment of its pathway.

- NAD + Xylitol <-> NADH + H+ + D-Lyxulose in the cytosol. Xylitol:NAD+ 2-oxidoreductase (D-xylulose-forming) (EC 1.1.1.9), encoded by 1590_._484_._peg_._1682.
- Xylose <-> D-Lyxulose in the cytosol. D-xylose aldose-ketose-isomerase (EC 5.3.1.5), encoded by 1590_._484_._peg_._1412.
- ATP + D-Ribulose <-> ADP + H+ + D-Ribulose5-phosphate in the cytosol. ATP:D-ribulose 5-phosphotransferase (EC 2.7.1.16, 2.7.1.47), encoded by 1590_._484_._peg_._1587 or 1590_._484_._peg_._1001.
- UTP + Glucose-1-phosphate <-> PPi + UDP-glucose in the cytosol. UTP:alpha-D-glucose-1-phosphate uridylyltransferase (EC 2.7.7.9), encoded by 1590_._484_._peg_._2695.
- NAD + 2-keto-3-deoxygluconate <-> NADH + H+ + 2,5-Diketo-3-deoxy-D-gluconate in the cytosol. 2-Dehydro-3-deoxy-D-gluconate:NAD+ 5-oxidoreductase (EC 1.1.1.125, 1.1.1.127), encoded by 1590_._484_._peg_._1534 or 1590_._484_._peg_._1534.
- ATP + L-Lyxulose <-> ADP + H+ + L-Xylulose 1-phosphate in the cytosol. ATP:L-xylulose 1-phosphotransferase (EC 2.7.1.5), encoded by 1590_._484_._peg_._1614.
- L-Xylulose 1-phosphate <-> Glycerone-phosphate + Glycolaldehyde in the cytosol. L-xylulose 1-phosphate glycolaldehyde-lyase (glycerone-phosphate-forming) (EC 4.1.2.19), encoded by 1590_._484_._peg_._1295 or 1590_._484_._peg_._1582.
- NADP + L-Lyxitol <-> NADPH + H+ + L-Arabinose in the cytosol. L-Arabitol:NADP+ 1-oxidoreductase (EC 1.1.1.21), encoded by 1590_._484_._peg_._3204 or 1590_._484_._peg_._52 or 1590_._484_._peg_._653.
- L-Arabinose <-> L-Ribulose in the cytosol. L-Arabinose aldose-ketose-isomerase (EC 5.3.1.4), encoded by 1590_._484_._peg_._1585 or 1590_._484_._peg_._2385.
- ATP + L-Ribulose <-> ADP + H+ + L-ribulose-5-phosphate in the cytosol. ATP:L-ribulose 5-phosphotransferase (EC 2.7.1.16), encoded by 1590_._484_._peg_._1587.
- L-ribulose-5-phosphate <-> D-Xylulose5-phosphate in the cytosol. L-ribulose-5-phosphate 4-epimerase (EC 5.1.3.4), encoded by 1590_._484_._peg_._1586.
- L-ribulose-5-phosphate <-> L-Xylulose 5-phosphate in the cytosol. L-ribulose-5-phosphate 3-epimerase (EC 5.-.-.-, 5.1.3.1, 5.1.3.22), encoded by 1590_._484_._peg_._1522 or 1590_._484_._peg_._228.

Genes: 1590_._484_._peg_._1682, 1590_._484_._peg_._1586, 1590_._484_._peg_._1587, 1590_._484_._peg_._1001, 1590_._484_._peg_._1585, 1590_._484_._peg_._2385, 1590_._484_._peg_._1412, 1590_._484_._peg_._2695, 1590_._484_._peg_._1534, 1590_._484_._peg_._1614, 1590_._484_._peg_._1522, 1590_._484_._peg_._228, 1590_._484_._peg_._3204, 1590_._484_._peg_._52, 1590_._484_._peg_._653, 1590_._484_._peg_._1295, 1590_._484_._peg_._1582